Phosphatidylcholine Biosynthesis PC(20:0/18:3(9Z,12Z,15Z)) (SMP0014573, PW015444)

Organism: Homo sapiens
Category: Metabolic

Summary:
Phosphatidylcholines (PC) are a class of phospholipids that incorporate a phosphocholine headgroup into a diacylglycerol backbone. They are the most abundant phospholipid in eukaryotic cell membranes and has both structural and signalling roles. In eukaryotes, there exist two phosphatidylcholine biosynthesis pathways: the Kennedy pathway and the methylation pathway. The Kennedy pathway begins with the direct phosphorylation of free choline into phosphocholine followed by conversion into CDP-choline and subsequently phosphatidylcholine. It is the major synthesis route in animals. The methylation pathway involves the 3 successive methylations of phosphatidylethanolamine to form phosphatidylcholine. The first reaction of the Kennedy pathway involves the cytosol-localized enzyme choline/ethanolamine kinase catalyzing the conversion of choline into phosphocholine. Second, choline-phosphate cytidylyltransferase, localized to the endoplasmic reticulum membrane, catalyzes the conversion of phosphocholine to CDP-choline. Last, choline/ethanolaminephosphotransferase catalyzes phosphatidylcholine biosynthesis from CDP-choline. It requires either magnesium or manganese ions as cofactors. A parallel Kennedy pathway forms phosphatidylethanolamine from ethanolamine - the only difference being a different enzyme, ethanolamine-phosphate cytidylyltransferase, catalyzing the second step. Phosphatidylethanolamine is also synthesized from phosphatidylserine in the mitochondrial membrane by phosphatidylserine decarboxylase. Phosphatidylethanolamine funnels into the methylation pathway in which phosphatidylethanolamine N-methyltransferase (PEMT) then catalyzes three sequential N-methylation steps to convert phosphatidylethanolamine to phosphatidylcholine. PEMT uses S-adenosyl-L-methionine as a methyl donor.

Reactions and transport:
1. PS(20:0/18:3(9Z,12Z,15Z)) => PE(20:0/18:3(9Z,12Z,15Z)) + Carbon dioxide; catalyst: Phosphatidylserine decarboxylase proenzyme (PISD)
2. PE(20:0/18:3(9Z,12Z,15Z)) + S-Adenosylmethionine => S-Adenosylhomocysteine + PE-NMe(20:0/18:3(9Z,12Z,15Z)); catalyst: Phosphatidylethanolamine N-methyltransferase (PEMT)
3. PE-NMe(20:0/18:3(9Z,12Z,15Z)) + S-Adenosylmethionine => S-Adenosylhomocysteine + PE-NMe2(20:0/18:3(9Z,12Z,15Z)); catalyst: Phosphatidylethanolamine N-methyltransferase (PEMT); EC 2.1.1.71
4. PE-NMe2(20:0/18:3(9Z,12Z,15Z)) + S-Adenosylmethionine => S-Adenosylhomocysteine + PC(20:0/18:3(9Z,12Z,15Z)); catalyst: Phosphatidylethanolamine N-methyltransferase (PEMT); EC 2.1.1.71
5. Ethanolamine + Adenosine triphosphate => Adenosine diphosphate + Hydrogen Ion + O-Phosphoethanolamine; catalyst: Choline kinase alpha (CHKA); EC 2.7.1.82
6. Cytidine triphosphate + O-Phosphoethanolamine => CDP-Ethanolamine + Pyrophosphate; catalyst: Ethanolamine-phosphate cytidylyltransferase (PCYT2); EC 2.7.7.14
7. CDP-Ethanolamine + DG(20:0/18:3(9Z,12Z,15Z)/0:0) => Cytidine monophosphate + PE(20:0/18:3(9Z,12Z,15Z)); catalyst: Choline/ethanolaminephosphotransferase 1 (CEPT1)
8. Choline + Adenosine triphosphate => Adenosine diphosphate + Phosphorylcholine; catalyst: Choline kinase alpha (CHKA)
9. Cytidine triphosphate + Phosphorylcholine => CDP-Choline + Pyrophosphate; catalyst: Choline-phosphate cytidylyltransferase A (PCYT1A); EC 2.7.7.15
10. DG(20:0/18:3(9Z,12Z,15Z)/0:0) + CDP-Choline => Cytidine monophosphate + Hydrogen Ion + PC(20:0/18:3(9Z,12Z,15Z)); catalyst: Choline/ethanolaminephosphotransferase 1 (CEPT1)

Proteins:
Phosphatidylethanolamine N-methyltransferase (PEMT, Q9UBM1); Phosphatidylserine decarboxylase proenzyme (PISD, Q9UG56); Ethanolamine-phosphate cytidylyltransferase (PCYT2, Q99447); Choline/ethanolaminephosphotransferase 1 (CEPT1, Q9Y6K0); Choline kinase alpha (CHKA, P35790); Choline-phosphate cytidylyltransferase A (PCYT1A, P49585)

Metabolites:
Adenosine diphosphate; Adenosine triphosphate; CDP-Choline; CDP-Ethanolamine; Carbon dioxide; Choline; Cytidine monophosphate; Cytidine triphosphate; DG(20:0/18:3(9Z,12Z,15Z)/0:0); Ethanolamine; Hydrogen Ion; O-Phosphoethanolamine; PC(20:0/18:3(9Z,12Z,15Z)); PE(20:0/18:3(9Z,12Z,15Z)); PE-NMe(20:0/18:3(9Z,12Z,15Z)); PE-NMe2(20:0/18:3(9Z,12Z,15Z)); PS(20:0/18:3(9Z,12Z,15Z)); Phosphorylcholine; Pyrophosphate; S-Adenosylhomocysteine; S-Adenosylmethionine

References:
PMID 19915674, PMID 22791820, PMID 10893425, PMID 24387990, PMID 24387991, PMID 7918629, PMID 9083101, PMID 14702039